One subsystem of Path2Models BMID000000140939, a genome-scale metabolic model of Lactobacillus johnsonii (strain CNCM I-12250 / La1 / NCC 533): 26 reactions and 50 genes.
The model assigns no subsystems; reactions are grouped by the KEGG pathway of their KEGG reaction, so a group may be only a fragment of its pathway. Arrows are two-way because the pipeline did not curate directions.

- (6S)-5,6,7,8-tetrahydrofolate + N-formylmethionyl-tRNA(fMet) ⇌ 10-formyltetrahydrofolate(2-) + Met-tRNA(Met) in the intracellular. 10-Formyltetrahydrofolate:L-methionyl-tRNA N-formyltransferase (EC 2.1.2.9), encoded by LJ1540.
- H(+) + diphosphate(3-) + AMP + Met-tRNA(Met) ⇌ ATP + L-methionine zwitterion + tRNA(Met) in the intracellular. L-Methionine:tRNAMet ligase (AMP-forming) (EC 6.1.1.10), encoded by LJ0202 or MetaCyc_GJN3_210_MONOMER.
- H(+) + ATP + L-cysteine zwitterion + tRNA(Cys) ⇌ diphosphate(3-) + AMP + L-cysteinyl-tRNA(Cys) in the intracellular. L-Cysteine:tRNA(Cys) ligase (AMP-forming) (EC 6.1.1.16), encoded by LJ0400 or MetaCyc_GJN3_421_MONOMER.
- H(+) + diphosphate(3-) + AMP + L-isoleucyl-tRNA(Ile) ⇌ L-isoleucine zwitterion + ATP + tRNA(Ile) in the intracellular. L-Isoleucine:tRNA(Ile) ligase (AMP-forming) (EC 6.1.1.5), encoded by LJ0980 or MetaCyc_GJN3_844_MONOMER.
- H(+) + diphosphate(3-) + AMP + Asn-tRNA(Asn) ⇌ L-asparagine zwitterion + ATP + tRNA(Asn) in the intracellular. L-Asparagine:tRNA(Asn) ligase (AMP-forming) (EC 6.1.1.22), encoded by LJ1200 or MetaCyc_GJN3_1064_MONOMER.
- ATP + L-aspartate(1-) + tRNA(Asn) ⇌ diphosphate(3-) + AMP + L-aspartyl-tRNA(Asn) in the intracellular. L-Aspartate:tRNAAsp ligase (AMP-forming) (EC 6.1.1.-, 6.1.1.23), encoded by MetaCyc_GJN3_1064_MONOMER.
- ATP + L-aspartate(1-) + tRNA(Asp) ⇌ diphosphate(3-) + AMP + L-aspartyl-tRNA(Asn) in the intracellular. L-Aspartate:tRNA(Asp) ligase (AMP-forming) (EC 6.1.1.12, 6.1.1.23), encoded by LJ1391 or MetaCyc_GJN3_1200_MONOMER.
- H2O + ATP + L-glutamine zwitterion + L-aspartyl-tRNA(Asn) ⇌ 2 H(+) + ADP + L-glutamate + Asn-tRNA(Asn) + phosphate in the intracellular. Asp-tRNA(Asn):L-glutamine amido-ligase (ADP-forming) (EC 6.3.5.6), encoded by LJ1716 or LJ1717 or LJ1718 or MetaCyc_GJN3_1536_MONOMER.
- H2O + ATP + L-glutamine zwitterion + L-glutamyl-tRNA(Glu) ⇌ 2 H(+) + ADP + L-glutamate + Gln-tRNA(Gln) + phosphate in the intracellular. Glu-tRNA(Gln):L-glutamine amido-ligase(ADP-forming) (EC 6.3.5.7), encoded by LJ1716 or LJ1717 or LJ1718 or MetaCyc_GJN3_1534_MONOMER or MetaCyc_GJN3_1535_MONOMER or MetaCyc_GJN3_1536_MONOMER.
- H(+) + diphosphate(3-) + AMP + Gln-tRNA(Gln) ⇌ ATP + L-glutamine zwitterion + tRNA(Gln) in the intracellular. L-Glutamine:tRNA(Gln) ligase (AMP-forming) (EC 6.1.1.18), no gene assigned.
- H(+) + ATP + tRNA(Gln) + L-glutamate ⇌ diphosphate(3-) + AMP + L-glutamyl-tRNA(Glu) in the intracellular. L-Glutamate:tRNA(Gln) ligase (AMP-forming) (EC 6.1.1.24), encoded by LJ0399 or MetaCyc_GJN3_420_MONOMER.
- ATP + L-glutamate + tRNA(Glu) ⇌ diphosphate(3-) + AMP + L-glutamyl-tRNA(Glu) in the intracellular. L-glutamate:tRNA(Glu) ligase (AMP-forming) (EC 6.1.1.17, 6.1.1.24), encoded by LJ0399 or MetaCyc_GJN3_420_MONOMER.
- H(+) + diphosphate(3-) + AMP + L-histidyl-tRNA(His) ⇌ L-histidine zwitterion + ATP + tRNA(His) in the intracellular. L-Histidine:tRNA(His) ligase (AMP-forming) (EC 6.1.1.21), encoded by LJ1392 or MetaCyc_GJN3_1201_MONOMER.
- H(+) + diphosphate(3-) + AMP + L-phenylalanyl-tRNA(Phe) ⇌ ATP + tRNA(Phe) + L-phenylalanine in the intracellular. L-Phenylalanine:tRNA(Ala) ligase (AMP-forming) (EC 6.1.1.20), encoded by LJ1624 or LJ1625 or MetaCyc_GJN3_1442_MONOMER or MetaCyc_GJN3_1443_MONOMER or MetaCyc_GJN3_1483_MONOMER.
- 2 H(+) + diphosphate(3-) + AMP + Arg-tRNA(Arg) ⇌ ATP + L-argininium(1+) + tRNA(Arg) in the intracellular. L-Arginine:tRNA(Arg) ligase (AMP-forming) (EC 6.1.1.19), encoded by LJ0686 or MetaCyc_GJN3_543_MONOMER.
- H(+) + diphosphate(3-) + AMP + glycyl-tRNA(Gly) ⇌ glycine + ATP + tRNA(Gly) in the intracellular. glycine:tRNA(Gly) ligase (AMP-forming) (EC 6.1.1.14), encoded by LJ1319 or LJ1320 or MetaCyc_GJN3_1182_MONOMER or MetaCyc_GJN3_1183_MONOMER.
- H(+) + diphosphate(3-) + AMP + L-seryl-tRNA(Ser) ⇌ ATP + L-serine + tRNA(Ser) in the intracellular. L-Serine:tRNA(Ser) ligase (AMP-forming) (EC 6.1.1.11), encoded by LJ0676 or MetaCyc_GJN3_1650_MONOMER.
- H(+) + ATP + L-serine + tRNA(Sec) ⇌ diphosphate(3-) + AMP + L-seryl-tRNA(Sec) in the intracellular. L-serine:tRNASec ligase (AMP-forming) (EC 6.1.1.11), encoded by LJ0676 or MetaCyc_GJN3_1650_MONOMER.
- H(+) + diphosphate(3-) + AMP + L-valyl-tRNA(Val) ⇌ L-valine zwitterion + ATP + tRNA(Val) in the intracellular. L-Valine:tRNAVal ligase (AMP-forming) (EC 6.1.1.9), encoded by LJ0958 or MetaCyc_GJN3_822_MONOMER.
- H(+) + diphosphate(3-) + AMP + Ala-tRNA(Ala) ⇌ ATP + L-alanine zwitterion + tRNA(Ala) in the intracellular. L-Alanine:tRNA(Ala) ligase (AMP-forming) (EC 6.1.1.7), encoded by LJ0474 or MetaCyc_GJN3_498_MONOMER.
- H(+) + ATP + L-lysinium(1+) + MNXM95609 ⇌ diphosphate(3-) + AMP + L-lysyl-tRNA(Lys) in the intracellular. L-Lysine:tRNALys ligase (AMP-forming) (EC 6.1.1.6), encoded by LJ0287 or MetaCyc_GJN3_296_MONOMER.
- H(+) + diphosphate(3-) + AMP + Leu-tRNA(Leu) ⇌ L-leucine zwitterion + ATP + tRNA(Leu) in the intracellular. L-Leucine:tRNA(Leu) ligase (AMP-forming) (EC 6.1.1.4), encoded by LJ0680 or MetaCyc_GJN3_537_MONOMER.
- H(+) + diphosphate(3-) + AMP + L-threonyl-tRNA(Thr) ⇌ L-threonine zwitterion + ATP + tRNA(Thr) in the intracellular. L-Threonine:tRNA(Thr) ligase (AMP-forming) (EC 6.1.1.3), encoded by LJ1645 or MetaCyc_GJN3_1464_MONOMER.
- H(+) + diphosphate(3-) + AMP + L-tryptophyl-tRNA(Trp) ⇌ ATP + tRNA(Trp) + L-tryptophan zwitterion in the intracellular. L-Tryptophan -tRNA(Trp) ligase (AMP-forming) (EC 6.1.1.2), encoded by LJ0198 or MetaCyc_GJN3_206_MONOMER.
- H(+) + diphosphate(3-) + AMP + L-tyrosyl-tRNA(Tyr) ⇌ ATP + L-tyrosine zwitterion + tRNA(Tyr) in the intracellular. L-Tyrosine:tRNA(Tyr) ligase (AMP-forming) (EC 6.1.1.1), encoded by LJ0175 or MetaCyc_GJN3_181_MONOMER.
- H(+) + diphosphate(3-) + AMP + L-prolyl-tRNA(Pro) ⇌ L-proline + ATP + tRNA(Pro) in the intracellular. L-proline:tRNA(Pro) ligase (AMP-forming) (EC 6.1.1.15), encoded by LJ1493 or MetaCyc_GJN3_1306_MONOMER.

Subsystem: Aminoacyl-tRNA biosynthesis